A KEGG organism pathway
Organism: Haemophilus influenzae PittGG (nontypeable) (Prokaryotes > Bacteria > other Gammaproteobacteria > Haemophilus)
The steps and any description are KEGG's general ones. This genome's genes are matched to them by orthology.
Only part of this genome's gene assignments is listed here.

Reactions:
- 1-Hydroxymethylnaphthalene => 1-Naphthaldehyde. 1-Hydroxymethylnaphthalene + NAD+ <=> 1-Naphthaldehyde + NADH + H+ (R06917, EC 1.1.1.1). Catalysed by S-(hydroxymethyl)glutathione dehydrogenase / alcohol dehydrogenase: CGSHiGG_03525.
- (2-Naphthyl)methanol => 2-Naphthaldehyde. (2-Naphthyl)methanol + NAD+ <=> 2-Naphthaldehyde + NADH + H+ (R06927, EC 1.1.1.1). Catalysed by S-(hydroxymethyl)glutathione dehydrogenase / alcohol dehydrogenase: CGSHiGG_03525.

Name of this pathway: Degradation of aromatic compounds - Haemophilus influenzae PittGG (nontypeable)
KEGG pathway hiq01220
Class: Pathway map

Microorganisms are known to be capable of degrading diverse chemical substances including man-made chemicals in the environment that are mostly aromatic compounds. This diagram illustrates combination patterns of reaction modules for biodegradation of aromatic compounds, consisting of three main types of ring dihydroxylation modules, followed by meta- or ortho-cleavage modules, together with an optional preprocessing module for converting methyl group to carboxyl group on the aromatic ring.
